One subsystem of AGORA 1.03 Paenibacillus barengoltzii G22, a genome-scale metabolic model of Paenibacillus barengoltzii G22: 21 reactions and 28 genes.

- cellobiose + H2O => 2 D-glucose in the cytosol. 1,4-beta-D-Glucan glucohydrolase (EC 3.2.1.21, 3.2.1.74), encoded by (g.31355.CDS.2967 or g.31355.CDS.406 or g.31355.CDS.1489 or g.31355.CDS.530 or g.31355.CDS.3262 or g.31355.CDS.3510) or (g.31355.CDS.3623 or g.31355.CDS.3335).
- H2O + alpha-Methyl-D-glucoside <=> D-glucose + methanol in the cytosol. beta-glucosidase (methyl-alpha-D-glucoside), encoded by g.31355.CDS.3510 or g.31355.CDS.1489 or g.31355.CDS.530 or g.31355.CDS.3262 or g.31355.CDS.2967 or g.31355.CDS.406.
- H2O + beta-Methylglucoside <=> D-glucose + methanol in the cytosol. beta-glucosidase, encoded by g.31355.CDS.406 or g.31355.CDS.2967 or g.31355.CDS.3262 or g.31355.CDS.530 or g.31355.CDS.1489 or g.31355.CDS.3510.
- Maltose + phosphate <=> beta D-Glucose 1-phosphate + D-glucose in the cytosol. Maltose phosphorylase, encoded by (g.31355.CDS.3804 or g.31355.CDS.599 or g.31355.CDS.737 or g.31355.CDS.3011 or g.31355.CDS.2908 or g.31355.CDS.3935) and (g.31355.CDS.737 or g.31355.CDS.599 or g.31355.CDS.3804 or g.31355.CDS.3935 or g.31355.CDS.2908 or g.31355.CDS.3011).
- phosphate + Trehalose <=> beta D-Glucose 1-phosphate + D-glucose in the cytosol. alpha,alpha-Trehalose:orthophosphate beta-D-glucosyltransferase, encoded by (g.31355.CDS.737 or g.31355.CDS.599 or g.31355.CDS.3804 or g.31355.CDS.3935 or g.31355.CDS.2908 or g.31355.CDS.3011) and (g.31355.CDS.3011 or g.31355.CDS.2908 or g.31355.CDS.3935 or g.31355.CDS.3804 or g.31355.CDS.599 or g.31355.CDS.737).
- cellobiose + H2O <=> 2 beta D-glucose in the cytosol. 1,4-beta-D-Glucan glucohydrolase, reversible, encoded by (g.31355.CDS.406 or g.31355.CDS.2967 or g.31355.CDS.530 or g.31355.CDS.3262 or g.31355.CDS.1489 or g.31355.CDS.3510) or (g.31355.CDS.3623 or g.31355.CDS.3335).
- Dextrin + 5 H2O => 6 D-glucose in the cytosol. Maltodextrin glucosidase (dextrin), encoded by g.31355.CDS.3202.
- H2O + Sucrose 6-phosphate => D-Fructose + D-Glucose 6-phosphate in the cytosol. beta-fructofuranosidase (EC 3.2.1.26), encoded by g.31355.CDS.3581.
- ADP alpha-D-glucoside(2-) => ADP + Glycogen + H+ in the cytosol. glycogen synthase (ADPGlc) (EC 2.4.1.21), encoded by g.31355.CDS.1767.
- Glycogen + phosphate => D-Glucose 1-phosphate in the cytosol. glycogen phosphorylase, encoded by g.31355.CDS.2476.
- 3-Phospho-D-glyceroyl phosphate + D-Glucose 1-phosphate <=> 3-Phospho-D-glycerate + Alpha-D-Glucose 1,6-bisphosphate in the cytosol. 3 phospho D glyceroyl phosphate alpha D glucose 1 phosphate 6 phosphotransferase, encoded by g.31355.CDS.2053.
- H2O + Isomaltose, Brachiose => 2 D-glucose in the cytosol. Isomaltose 6-alpha-D-glucanohydrolase, encoded by g.31355.CDS.3202.
- H2O + maltoheptaose => D-glucose + Maltohexaose in the cytosol. Maltodextrin glucosidase (maltoheptaose) (EC 3.2.1.20), encoded by g.31355.CDS.3202.
- H2O + Maltohexaose => D-glucose + maltopentaose in the cytosol. Maltodextrin glucosidase (maltohexaose) (EC 3.2.1.20), encoded by g.31355.CDS.3202.
- H2O + maltopentaose => D-glucose + Maltotetraose in the cytosol. Maltodextrin glucosidase (maltopentaose) (EC 3.2.1.20, 3.2.1.74), encoded by g.31355.CDS.3202.
- H2O + Maltotetraose => D-glucose + maltotriose in the cytosol. Maltodextrin glucosidase (maltotetraose), encoded by g.31355.CDS.3202.
- H2O + maltotriose => D-glucose + Maltose in the cytosol. Maltodextrin Glucosidase (Maltotriose) (EC 3.2.1.20), encoded by g.31355.CDS.3202.
- H2O + Maltose => 2 D-glucose in the cytosol. Alpha-Glucosidase (EC 3.2.1.20), encoded by g.31355.CDS.3202 or (g.31355.CDS.1488 or g.31355.CDS.1090) or (g.31355.CDS.1827 or g.31355.CDS.3997 or g.31355.CDS.515 or g.31355.CDS.3118).
- Acetyl-CoA + Maltose <=> Acetyl-maltose + CoA in the cytosol. maltose O-acetyltransferase (EC 2.3.1.79), encoded by g.31355.CDS.3635.
- Trehalose <=> Maltose in the cytosol. maltose trehalose isomerase (EC 5.4.99.16), encoded by g.31355.CDS.3079.
- H2O + alpha,alpha-Trehalose 6-phosphate => D-Glucose 6-phosphate + D-glucose in the cytosol. trehalose-6-phosphate hydrolase (EC 3.2.1.122, 3.2.1.93), encoded by g.31355.CDS.3096.

Subsystem: Starch and sucrose metabolism